Phenylobacterium-zucineum (paromita98/RECONSTRUCTION-OF-GENOME-SCALE-METABOLIC-MODEL): ubiquinol-6 biosynthesis from 4-aminobenzoate (yeast)
Organism: Phenylobacterium zucineum
13 reactions and 3 genes.

- S-Adenosyl-L-methionine + 3-Hexaprenyl-4,5-dihydroxybenzoate <-> H+ + S-Adenosyl-homocysteine + 3-Hexaprenyl-4-hydroxy-5-methoxybenzoate in the cytosol. S-adenosyl-L-methionine:3-hexaprenyl-4,5-dihydroxylate O-methyltransferase (EC 2.1.1.114), encoded by NC_011144_1_929582_930325.
- S-Adenosyl-L-methionine + 3-Demethylubiquinone-9 <-> S-Adenosyl-homocysteine + Ubiquinone-9 in the cytosol. S-adenosyl-L-methionine:2-nonaprenyl-3-methyl-5-hydroxy-6-methoxy-1,4-benzoquinone 3-O-methyltransferase (EC 2.1.1.64), encoded by NC_011144_1_929576_930322.
- S-Adenosyl-L-methionine + 2-Octaprenyl-3-methyl-5-hydroxy-6-methoxy-1,4-benzoquinol <-> H+ + S-Adenosyl-homocysteine + Ubiquinol-8 in the cytosol. 5-demethylubiquinone-8 methyltransferase (EC 2.1.1.64), encoded by NC_011144_1_929576_930322.
- S-Adenosyl-L-methionine + 2-Octaprenyl-3-methyl-5-hydroxy-6-methoxy-1,4-benzoquinone <-> H+ + S-Adenosyl-homocysteine + Ubiquinone-8 in the cytosol. 3-demethylubiquinone-9 3-o-methyltransferase (EC 2.1.1.64), encoded by NC_011144_1_929576_930322.
- S-Adenosyl-L-methionine + 2-Hexaprenyl-3-methyl-5-hydroxy-6-methoxy-1,4-benzoquinone <-> S-Adenosyl-homocysteine + Ubiquinone-6 in the cytosol. S-adenosyl-L-methionine:2-hexaprenyl-3-methyl-5-hydroxy-6-methoxy-1,4-benzoquinone 3-O-methyltransferase (EC 2.1.1.114), encoded by NC_011144_1_929582_930325.
- S-Adenosyl-L-methionine + 3-Polyprenyl-4,5-dihydroxybenzoate <-> H+ + S-Adenosyl-homocysteine + 3-Polyprenyl-4-hydroxy-5-methoxybenzoate in the cytosol. S-adenosyl-L-methionine:3-Polyprenyl-4,5-dihydroxylate5-O-methyltransferase (EC 2.1.1.114), encoded by NC_011144_1_929582_930325.
- S-Adenosyl-L-methionine + 2-Polyprenyl-3-methyl-5-hydroxy-6-methoxy-1,4-benzoquinone <-> H+ + S-Adenosyl-homocysteine + Q in the cytosol. R08781 (EC 2.1.1.64), encoded by NC_011144_1_929576_930322.
- S-Adenosyl-L-methionine + 2-Hexaprenyl-6-methoxy-1,4-benzoquinone -> H+ + S-Adenosyl-homocysteine + 2-Hexaprenyl-3-methyl-6-methoxy-1,4-benzoquinone in the cytosol. rxn03391 (EC 2.1.1.201), encoded by NC_011144_1_3879274_3878531.
- S-Adenosyl-L-methionine + 2-Octaprenyl-6-methoxy-1,4-benzoquinone -> H+ + S-Adenosyl-homocysteine + 2-Octaprenyl-3-methyl-6-methoxy-1,4-benzoquinone in the cytosol. rxn03397_c0 (EC 2.1.1.201), encoded by NC_011144_1_3879274_3878531.
- 4-Hydroxybenzoate + all-trans-Hexaprenyl diphosphate -> H+ + PPi + 3-Hexaprenyl-4-hydroxybenzoate in the cytosol. rxn03894 (EC 2.5.1.39), no gene assigned.
- 4-Hydroxybenzoate + Solanesyl diphosphate -> H+ + PPi + Nonaprenyl-4-hydroxybenzoate in the cytosol. solanesyl-diphosphate:4-hydroxybenzoate nonaprenyltransferase (EC 2.5.1.39), no gene assigned.
- S-Adenosyl-L-methionine + 2-Octaprenyl-6-methoxy-1,4-benzoquinol -> H+ + S-Adenosyl-homocysteine + 2-Octaprenyl3-methyl-6-methoxy- 1,4-benzoquinol in the cytosol. 2-Octaprenyl-6-methoxy-benzoquinol methylase (EC 2.1.1.201), encoded by NC_011144_1_3879274_3878531.
- S-Adenosyl-L-methionine + 2-Polyprenyl-6-methoxy-1,4-benzoquinone -> H+ + S-Adenosyl-homocysteine + 2-Polyprenyl-3-methyl-6-methoxy-1,4-benzoquinone in the cytosol. R08774 (EC 2.1.1.201), encoded by NC_011144_1_3879274_3878531.

Genes: NC_011144_1_929582_930325, NC_011144_1_3879274_3878531, NC_011144_1_929576_930322